Pathway: Microbial metabolism in diverse environments - Cryptococcus gattii (part 1 of 2)
KEGG pathway cgi01120
Organism: Cryptococcus gattii (Eukaryotes > Fungi > Basidiomycetes > Tremellomycetes)
The steps and any description are KEGG's general ones. This genome's genes are matched to them by orthology.
Class: Pathway map

Pentose phosphate pathway (Pentose phosphate cycle) (module M00004, complete in this genome)
1) beta-D-Glucose 6-phosphate <=> D-Glucono-1,5-lactone 6-phosphate. beta-D-Glucose 6-phosphate + NADP+ <=> D-Glucono-1,5-lactone 6-phosphate + NADPH + H+ (R02736, EC 1.1.1.363, 1.1.1.49). Catalysed by glucose-6-phosphate 1-dehydrogenase: CGB_G2110C. Alternatively: beta-D-Glucose 6-phosphate + NAD+ <=> D-Glucono-1,5-lactone 6-phosphate + NADH + H+ (R10907, EC 1.1.1.363). Catalysed by glucose-6-phosphate 1-dehydrogenase: CGB_G2110C.
2) D-Glucono-1,5-lactone 6-phosphate <=> 6-Phospho-D-gluconate. D-Glucono-1,5-lactone 6-phosphate + H2O <=> 6-Phospho-D-gluconate (R02035, EC 3.1.1.31). Catalysed by 6-phosphogluconolactonase: CGB_D6070W, CGB_E5310W.
3) 6-Phospho-D-gluconate <=> D-Ribulose 5-phosphate. 6-Phospho-D-gluconate + NADP+ <=> D-Ribulose 5-phosphate + CO2 + NADPH + H+ (R01528, EC 1.1.1.44). Catalysed by 6-phosphogluconate dehydrogenase: CGB_K3200W. Alternatively: 6-Phospho-D-gluconate + NAD+ <=> D-Ribulose 5-phosphate + CO2 + NADH + H+ (R10221, EC 1.1.1.343). Catalysed by 6-phosphogluconate dehydrogenase: CGB_K3200W.
4) D-Ribulose 5-phosphate <=> D-Xylulose 5-phosphate (R01529, EC 5.1.3.1). Catalysed by ribulose-phosphate 3-epimerase: CGB_A7430C.
5) From the product of step 3: D-Ribulose 5-phosphate <=> D-Ribose 5-phosphate. D-Ribose 5-phosphate <=> D-Ribulose 5-phosphate (R01056, EC 5.3.1.6). Catalysed by ribose 5-phosphate isomerase A: CGB_I1750C.
6) D-Ribose 5-phosphate + D-Xylulose 5-phosphate <=> Sedoheptulose 7-phosphate + D-Glyceraldehyde 3-phosphate. Sedoheptulose 7-phosphate + D-Glyceraldehyde 3-phosphate <=> D-Ribose 5-phosphate + D-Xylulose 5-phosphate (R01641, EC 2.2.1.1). Catalysed by transketolase: CGB_D3180W.
7) Sedoheptulose 7-phosphate + D-Glyceraldehyde 3-phosphate <=> D-Erythrose 4-phosphate + D-Fructose 6-phosphate (R08575, EC 2.2.1.2). Catalysed by transaldolase: CGB_A0700C, CGB_K0400W.
8) D-Erythrose 4-phosphate + D-Xylulose 5-phosphate <=> D-Fructose 6-phosphate + D-Glyceraldehyde 3-phosphate. D-Fructose 6-phosphate + D-Glyceraldehyde 3-phosphate <=> D-Erythrose 4-phosphate + D-Xylulose 5-phosphate (R01067, EC 2.2.1.1). Catalysed by transketolase: CGB_D3180W.
9) D-Fructose 6-phosphate <=> alpha-D-Glucose 6-phosphate. alpha-D-Glucose 6-phosphate <=> D-Fructose 6-phosphate (R13199, EC 5.3.1.9). Catalysed by glucose-6-phosphate isomerase: CGB_A2080W.
10) alpha-D-Glucose 6-phosphate <=> beta-D-Glucose 6-phosphate (R02739, EC 5.1.3.15, 5.3.1.9). Catalysed by glucose-6-phosphate 1-epimerase: CGB_K3180C; glucose-6-phosphate isomerase: CGB_A2080W.

Formaldehyde assimilation, xylulose monophosphate pathway (module M00344, complete in this genome)
1) Formaldehyde <=> Glycerone. D-Xylulose 5-phosphate + Formaldehyde <=> D-Glyceraldehyde 3-phosphate + Glycerone (R01440, EC 2.2.1.3). Catalysed by dihydroxyacetone synthase: CGB_L0060W, CGB_M2360C.
2) Glycerone <=> Glycerone phosphate. ATP + Glycerone <=> ADP + Glycerone phosphate (R01011, EC 2.7.1.29). Catalysed by triose/dihydroxyacetone kinase / FAD-AMP lyase (cyclizing): CGB_A9430C, CGB_C6280C.
3) Glycerone phosphate <=> D-Fructose 1,6-bisphosphate. D-Fructose 1,6-bisphosphate <=> Glycerone phosphate + D-Glyceraldehyde 3-phosphate (R01068, EC 4.1.2.13). Catalysed by fructose-bisphosphate aldolase, class II: CGB_B9420C, CGB_C2690W.
4) D-Fructose 1,6-bisphosphate <=> D-Fructose 6-phosphate. D-Fructose 1,6-bisphosphate + H2O <=> D-Fructose 6-phosphate + Orthophosphate (R00762, EC 3.1.3.11). Catalysed by fructose-1,6-bisphosphatase I: CGB_B0490C.

Assimilatory sulfate reduction, sulfate => H2S (module M00176, complete in this genome)
1) Sulfate <=> Adenylyl sulfate. ATP + Sulfate <=> Diphosphate + Adenylyl sulfate (R00529, EC 2.7.7.4). Catalysed by sulfate adenylyltransferase: CGB_H4470C.
2) Adenylyl sulfate <=> 3'-Phosphoadenylyl sulfate. ATP + Adenylyl sulfate <=> ADP + 3'-Phosphoadenylyl sulfate (R00509, EC 2.7.1.25). Catalysed by adenylylsulfate kinase: CGB_E4380C.
3) 3'-Phosphoadenylyl sulfate <=> Sulfite. Thioredoxin + 3'-Phosphoadenylyl sulfate <=> Thioredoxin disulfide + Sulfite + Adenosine 3',5'-bisphosphate (R02021, EC 1.8.4.8). Catalysed by phosphoadenosine phosphosulfate reductase: CGB_A2260W.
4) Sulfite <=> Hydrogen sulfide. Hydrogen sulfide + 3 NADP+ + 3 H2O <=> Sulfite + 3 NADPH + 3 H+ (R00858, EC 1.8.1.2). Catalysed by sulfite reductase (NADPH) flavoprotein alpha-component: CGB_G1070C; sulfite reductase (NADPH) hemoprotein beta-component: CGB_D1520C.

Reductive pentose phosphate cycle (Calvin cycle) (module M00165, partly present)
1) CO2 + D-Ribulose 1,5-bisphosphate <=> 3-Phospho-D-glycerate. Reaction R00024. No gene is listed for this step.
2) 3-Phospho-D-glycerate <=> 3-Phospho-D-glyceroyl phosphate. ATP + 3-Phospho-D-glycerate <=> ADP + 3-Phospho-D-glyceroyl phosphate (R01512, EC 2.7.2.3). Catalysed by phosphoglycerate kinase: CGB_G3550C.
3) 3-Phospho-D-glyceroyl phosphate <=> D-Glyceraldehyde 3-phosphate. D-Glyceraldehyde 3-phosphate + Orthophosphate + NAD+ <=> 3-Phospho-D-glyceroyl phosphate + NADH + H+ (R01061, EC 1.2.1.12). Catalysed by glyceraldehyde 3-phosphate dehydrogenase (phosphorylating): CGB_F2310W, CGB_H0710C.
4) D-Glyceraldehyde 3-phosphate <=> Glycerone phosphate (R01015, EC 5.3.1.1). Catalysed by triosephosphate isomerase (TIM): CGB_E6580C.
5) D-Glyceraldehyde 3-phosphate + Glycerone phosphate <=> D-Fructose 1,6-bisphosphate. Reaction R01068 (CGB_B9420C, CGB_C2690W), as in step 3 of module M00344.
6) D-Fructose 1,6-bisphosphate <=> D-Fructose 6-phosphate. Reaction R00762 (CGB_B0490C), as in step 4 of module M00344.
7) D-Fructose 6-phosphate + D-Glyceraldehyde 3-phosphate <=> D-Erythrose 4-phosphate + D-Xylulose 5-phosphate. Reaction R01067 (CGB_D3180W), as in step 8 of module M00004.
8) D-Erythrose 4-phosphate + Glycerone phosphate <=> Sedoheptulose 1,7-bisphosphate. Sedoheptulose 1,7-bisphosphate <=> Glycerone phosphate + D-Erythrose 4-phosphate (R01829, EC 4.1.2.13). Catalysed by fructose-bisphosphate aldolase, class II: CGB_B9420C, CGB_C2690W.
9) From the product of step 7: D-Erythrose 4-phosphate + D-Fructose 6-phosphate <=> Sedoheptulose 7-phosphate + D-Glyceraldehyde 3-phosphate. Reaction R08575 (CGB_A0700C, CGB_K0400W), as in step 7 of module M00004.
10) From the product of step 8: Sedoheptulose 1,7-bisphosphate <=> Sedoheptulose 7-phosphate. Reaction R01845. No gene is listed for this step.
11) Sedoheptulose 7-phosphate + D-Glyceraldehyde 3-phosphate <=> D-Ribose 5-phosphate + D-Xylulose 5-phosphate. Reaction R01641 (CGB_D3180W), as in step 6 of module M00004.
12) D-Ribose 5-phosphate <=> D-Ribulose 5-phosphate. Reaction R01056 (CGB_I1750C), as in step 5 of module M00004.
13) From the product of step 11: D-Xylulose 5-phosphate <=> D-Ribulose 5-phosphate. Reaction R01529 (CGB_A7430C), as in step 4 of module M00004.
14) D-Ribulose 5-phosphate <=> D-Ribulose 1,5-bisphosphate. Reaction R01523. No gene is listed for this step.

C4-dicarboxylic acid cycle, phosphoenolpyruvate carboxykinase type (module M00170, partly present)
1) Phosphoenolpyruvate <=> Oxaloacetate. Reaction R00345. No gene is listed for this step.
2) Oxaloacetate <=> L-Aspartate. L-Aspartate + 2-Oxoglutarate <=> Oxaloacetate + L-Glutamate (R00355, EC 2.6.1.1). Catalysed by aspartate aminotransferase, mitochondrial: CGB_E2270W, CGB_M0340W, CGB_M1170C.
3) L-Aspartate <=> Oxaloacetate. Reaction R00355 (CGB_E2270W, CGB_M0340W, CGB_M1170C), as in step 2 of module M00170.
4) Oxaloacetate <=> Phosphoenolpyruvate. ATP + Oxaloacetate <=> ADP + Phosphoenolpyruvate + CO2 (R00341, EC 4.1.1.49). Catalysed by phosphoenolpyruvate carboxykinase (ATP): CGB_H4450C.

Further reactions
* Acetyl-CoA <=> Malonyl-CoA. ATP + Acetyl-CoA + HCO3- <=> ADP + Orthophosphate + Malonyl-CoA (R00742, EC 6.4.1.2). Catalysed by acetyl-CoA carboxylase / biotin carboxylase 1: CGB_F3610C.
* 3-Hydroxypropionyl-CoA <=> Propenoyl-CoA. 3-Hydroxypropionyl-CoA <=> Propenoyl-CoA + H2O (R03045, EC 4.2.1.17). Catalysed by enoyl-CoA hydratase: CGB_H0630W.
* Succinate <=> Fumarate. Quinone + Succinate <=> Hydroquinone + Fumarate (R02164, EC 1.3.5.1). Catalysed by succinate dehydrogenase (ubiquinone) flavoprotein subunit: CGB_H4700C; succinate dehydrogenase (ubiquinone) iron-sulfur subunit: CGB_G1600C; succinate dehydrogenase (ubiquinone) cytochrome b560 subunit: CGB_B4140C; succinate dehydrogenase (ubiquinone) membrane anchor subunit: CGB_B8170W.
* Fumarate <=> (S)-Malate. (S)-Malate <=> Fumarate + H2O (R01082, EC 4.2.1.2). Catalysed by fumarate hydratase, class II: CGB_C2510W.
* Crotonoyl-CoA <=> (S)-3-Hydroxybutanoyl-CoA. (S)-3-Hydroxybutanoyl-CoA <=> Crotonoyl-CoA + H2O (R03026, EC 4.2.1.17). Catalysed by enoyl-CoA hydratase: CGB_H0630W.
* (S)-3-Hydroxybutanoyl-CoA <=> Acetoacetyl-CoA. (S)-3-Hydroxybutanoyl-CoA + NAD+ <=> Acetoacetyl-CoA + NADH + H+ (R01975, EC 1.1.1.35). Catalysed by 3-hydroxyacyl-CoA dehydrogenase: CGB_C5470W, CGB_H3430C, CGB_L0200C.
* Acetoacetyl-CoA <=> Acetyl-CoA. 2 Acetyl-CoA <=> CoA + Acetoacetyl-CoA (R00238, EC 2.3.1.9). Catalysed by acetyl-CoA C-acetyltransferase: CGB_C7600W.
* Pyruvate <=> Oxaloacetate. ATP + Pyruvate + HCO3- <=> ADP + Orthophosphate + Oxaloacetate (R00344, EC 6.4.1.1). Catalysed by pyruvate carboxylase: CGB_F5620C.
* Oxaloacetate <=> (S)-Malate. (S)-Malate + NAD+ <=> Oxaloacetate + NADH + H+ (R00342, EC 1.1.1.37). Catalysed by malate dehydrogenase: CGB_G1590C, CGB_G2280C.
* 2-Oxoglutarate <=> Isocitrate. Isocitrate + NADP+ <=> 2-Oxoglutarate + CO2 + NADPH + H+ (R00267, EC 1.1.1.42). Catalysed by isocitrate dehydrogenase: CGB_A2040C.
* Isocitrate <=> cis-Aconitate. Isocitrate <=> cis-Aconitate + H2O (R01900, EC 4.2.1.3). Catalysed by aconitate hydratase: CGB_D5170C, CGB_G4520C.
* cis-Aconitate <=> Citrate. Citrate <=> cis-Aconitate + H2O (R01325, EC 4.2.1.3). Catalysed by aconitate hydratase: CGB_D5170C, CGB_G4520C.
* Citrate <=> Acetyl-CoA. ATP + Citrate + CoA <=> ADP + Orthophosphate + Acetyl-CoA + Oxaloacetate (R00352, EC 2.3.3.8). Catalysed by ATP citrate (pro-S)-lyase: CGB_D8790W.
* 2-Oxoglutarate + Acetyl-CoA <=> (R)-2-Hydroxybutane-1,2,4-tricarboxylate. Acetyl-CoA + H2O + 2-Oxoglutarate <=> (R)-2-Hydroxybutane-1,2,4-tricarboxylate + CoA (R00271, EC 2.3.3.14). Catalysed by homocitrate synthase: CGB_D3430W.
* (R)-2-Hydroxybutane-1,2,4-tricarboxylate <=> (Z)-But-1-ene-1,2,4-tricarboxylate. (R)-2-Hydroxybutane-1,2,4-tricarboxylate <=> (Z)-But-1-ene-1,2,4-tricarboxylate + H2O (R03444, EC 4.2.1.-). Catalysed by homoaconitase: CGB_M2400C.
* (Z)-But-1-ene-1,2,4-tricarboxylate <=> Homoisocitrate. Homoisocitrate <=> (Z)-But-1-ene-1,2,4-tricarboxylate + H2O (R04371, EC 4.2.1.36). Catalysed by homoaconitate hydratase: CGB_K3700C.
* Homoisocitrate <=> 2-Oxoadipate. Homoisocitrate + NAD+ <=> 2-Oxoadipate + CO2 + NADH + H+ (R01934, EC 1.1.1.87). Catalysed by homoisocitrate dehydrogenase: CGB_D6560C.
* Oxaloacetate + Acetyl-CoA <=> Citrate. Citrate + CoA <=> Acetyl-CoA + H2O + Oxaloacetate (R00351, EC 2.3.3.1). Catalysed by citrate synthase: CGB_B0530W.
* Isocitrate <=> Oxalosuccinate. Isocitrate + NADP+ <=> Oxalosuccinate + NADPH + H+ (R01899, EC 1.1.1.42). Catalysed by isocitrate dehydrogenase: CGB_A2040C.
* Oxalosuccinate <=> 2-Oxoglutarate. Oxalosuccinate <=> 2-Oxoglutarate + CO2 (R00268, EC 1.1.1.42). Catalysed by isocitrate dehydrogenase: CGB_A2040C.
* 2-Oxoglutarate <=> L-Glutamate. L-Glutamate + NADP+ + H2O <=> 2-Oxoglutarate + Ammonia + NADPH + H+ (R00248, EC 1.4.1.4). Catalysed by glutamate dehydrogenase (NADP+): CGB_C1440C.
* 5-Oxopentanoate <=> Glutarate. 5-Oxopentanoate + NAD+ + H2O <=> Glutarate + NADH + H+ (R02401, EC 1.2.1.20). Catalysed by succinate-semialdehyde dehydrogenase / glutarate-semialdehyde dehydrogenase: CGB_D4010W, CGB_H1440W.
* Glutaryl-CoA <=> Crotonoyl-CoA. Glutaryl-CoA + Electron-transferring flavoprotein <=> Crotonoyl-CoA + Reduced electron-transferring flavoprotein + CO2 (R02488, EC 1.3.8.6). Catalysed by glutaryl-CoA dehydrogenase: CGB_G2370C.
* Glycine <=> L-Serine. 5,10-Methylenetetrahydrofolate + Glycine + H2O <=> Tetrahydrofolate + L-Serine (R00945, EC 2.1.2.1). Catalysed by glycine hydroxymethyltransferase: CGB_D9390C.
* L-Serine <=> Hydroxypyruvate. L-Serine + Glyoxylate <=> Hydroxypyruvate + Glycine (R00588, EC 2.6.1.45). Catalysed by alanine-glyoxylate transaminase / serine-glyoxylate transaminase / serine-pyruvate transaminase: CGB_D1540C.
* Hydroxypyruvate <=> D-Glycerate. D-Glycerate + NAD+ <=> Hydroxypyruvate + NADH + H+ (R01388, EC 1.1.1.26, 1.1.1.81). Catalysed by glyoxylate reductase: CGB_A9500C, CGB_C4310W; glyoxylate/hydroxypyruvate reductase: CGB_C4210C.
* 2-Phospho-D-glycerate <=> Phosphoenolpyruvate. 2-Phospho-D-glycerate <=> Phosphoenolpyruvate + H2O (R00658, EC 4.2.1.11). Catalysed by enolase 1/2/3: CGB_D9780C, CGB_N0010W.
* 5-Carboxy-2-pentenoyl-CoA <=> (3S)-3-Hydroxyadipyl-CoA. 5-Carboxy-2-pentenoyl-CoA + H2O <=> (3S)-3-Hydroxyadipyl-CoA (R06942, EC 4.2.1.17). Catalysed by enoyl-CoA hydratase: CGB_H0630W.
* (3S)-3-Hydroxyadipyl-CoA <=> 3-Oxoadipyl-CoA. (3S)-3-Hydroxyadipyl-CoA + NAD+ <=> 3-Oxoadipyl-CoA + NADH + H+ (R06941, EC 1.1.1.157, 1.1.1.35). Catalysed by 3-hydroxyacyl-CoA dehydrogenase: CGB_C5470W, CGB_H3430C, CGB_L0200C; 3-hydroxybutyryl-CoA dehydrogenase: CGB_G0430C.
* Pyruvate <=> L-Alanine. L-Alanine + 2-Oxoglutarate <=> Pyruvate + L-Glutamate (R00258, EC 2.6.1.2). Catalysed by alanine transaminase: CGB_G4620C.
* Acetate <=> Acetyl phosphate. ATP + Acetate <=> ADP + Acetyl phosphate (R00315, EC 2.7.2.1). Catalysed by acetate kinase: CGB_N2330W.
* Acetate <=> Acetyl-CoA. ATP + Acetate + CoA <=> AMP + Diphosphate + Acetyl-CoA (R00235, EC 6.2.1.1). Catalysed by acetyl-CoA synthetase: CGB_A9150C.
* Formate + Tetrahydrofolate <=> 10-Formyltetrahydrofolate. Tetrahydrofolate + Formate + ATP <=> ADP + Orthophosphate + 10-Formyltetrahydrofolate (R00943, EC 6.3.4.3). Catalysed by methylenetetrahydrofolate dehydrogenase (NADP+) / methenyltetrahydrofolate cyclohydrolase / formyltetrahydrofolate synthetase: CGB_G6120C.
* 10-Formyltetrahydrofolate <=> 5,10-Methenyltetrahydrofolate. 5,10-Methenyltetrahydrofolate + H2O <=> 10-Formyltetrahydrofolate + H+ (R01655, EC 3.5.4.9). Catalysed by methylenetetrahydrofolate dehydrogenase (NADP+) / methenyltetrahydrofolate cyclohydrolase / formyltetrahydrofolate synthetase: CGB_G6120C.
* 5,10-Methenyltetrahydrofolate <=> 5,10-Methylenetetrahydrofolate. 5,10-Methylenetetrahydrofolate + NADP+ <=> 5,10-Methenyltetrahydrofolate + NADPH (R01220, EC 1.5.1.5). Catalysed by methylenetetrahydrofolate dehydrogenase (NADP+) / methenyltetrahydrofolate cyclohydrolase / formyltetrahydrofolate synthetase: CGB_G6120C.
* (2R)-3-Sulfolactate <=> 3-Sulfopyruvate. (2R)-3-Sulfolactate + NAD+ <=> 3-Sulfopyruvate + NADH + H+ (R07136, EC 1.1.1.37). Catalysed by malate dehydrogenase: CGB_G1590C, CGB_G2280C.
* D-Galactonate <=> 2-Dehydro-3-deoxy-D-galactonate. D-Galactonate <=> 2-Dehydro-3-deoxy-D-galactonate + H2O (R03033, EC 4.2.1.6). Catalysed by galactonate dehydratase: CGB_H3080C.
* L-Aspartate <=> 4-Phospho-L-aspartate. ATP + L-Aspartate <=> ADP + 4-Phospho-L-aspartate (R00480, EC 2.7.2.4). Catalysed by aspartate kinase: CGB_H3050C.
* 4-Phospho-L-aspartate <=> L-Aspartate 4-semialdehyde. L-Aspartate 4-semialdehyde + Orthophosphate + NADP+ <=> 4-Phospho-L-aspartate + NADPH + H+ (R02291, EC 1.2.1.11). Catalysed by aspartate-semialdehyde dehydrogenase: CGB_B3040C.
* 3-Oxopropanoate <=> Acetyl-CoA. 3-Oxopropanoate + CoA + NAD+ <=> Acetyl-CoA + CO2 + NADH + H+ (R00705, EC 1.2.1.18, 1.2.1.27). Catalysed by malonate-semialdehyde dehydrogenase (acetylating) / methylmalonate-semialdehyde dehydrogenase: CGB_D4440C, CGB_H3010C.
* 3-Oxopropanoate <=> Acetyl-CoA. 3-Oxopropanoate + CoA + NADP+ <=> Acetyl-CoA + CO2 + NADPH + H+ (R00706, EC 1.2.1.18). Catalysed by malonate-semialdehyde dehydrogenase (acetylating) / methylmalonate-semialdehyde dehydrogenase: CGB_D4440C, CGB_H3010C.
* D-Fructose 6-phosphate <=> D-Fructose 1,6-bisphosphate. ATP + D-Fructose 6-phosphate <=> ADP + D-Fructose 1,6-bisphosphate (R00756, EC 2.7.1.11). Catalysed by 6-phosphofructokinase 1: CGB_D8480C.
* (S)-Malate <=> Pyruvate + CO2. (S)-Malate + NADP+ <=> Pyruvate + CO2 + NADPH + H+ (R00216, EC 1.1.1.40). Catalysed by malate dehydrogenase (oxaloacetate-decarboxylating)(NADP+): CGB_N1410W.
* D-Galacturonate <=> L-Galactonate. L-Galactonate + NADP+ <=> D-Galacturonate + NADPH + H+ (R07676, EC 1.1.1.-). Catalysed by D-galacturonate reductase: CGB_C1080C.
* Acetaldehyde <=> Acetate. Acetaldehyde + NAD+ + H2O <=> Acetate + NADH + H+ (R00710, EC 1.2.1.3). Catalysed by aldehyde dehydrogenase (NAD+): CGB_D1930W, CGB_D4470W, CGB_F1340C, CGB_M0210C; aldehyde dehydrogenase family 7 member A1: CGB_A8240C.
* Glycolate <=> Glyoxylate. Glycolate + NADP+ <=> Glyoxylate + NADPH + H+ (R00465, EC 1.1.1.79). Catalysed by glyoxylate/hydroxypyruvate reductase: CGB_C4210C.
* Glycolate <=> Glyoxylate. Glycolate + Oxygen <=> Glyoxylate + Hydrogen peroxide (R00475, EC 1.1.3.15). Catalysed by (S)-2-hydroxy-acid oxidase: CGB_D4500W.
* Glycolate <=> Glyoxylate. Glycolate + NAD+ <=> Glyoxylate + NADH + H+ (R00717, EC 1.1.1.26). Catalysed by glyoxylate reductase: CGB_A9500C, CGB_C4310W.
* Succinate <=> Succinyl-CoA. ITP + Succinate + CoA <=> IDP + Orthophosphate + Succinyl-CoA (R00727, EC 6.2.1.4). Catalysed by succinyl-CoA synthetase alpha subunit: CGB_G4001W; succinyl-CoA synthetase beta subunit: CGB_A8350W.
* (S)-Malate <=> Glyoxylate. (S)-Malate + CoA <=> Acetyl-CoA + H2O + Glyoxylate (R00472, EC 2.3.3.9). Catalysed by malate synthase: CGB_L3620W.
* Pyruvate <=> Phosphoenolpyruvate. ATP + Pyruvate <=> ADP + Phosphoenolpyruvate (R00200, EC 2.7.1.40). Catalysed by pyruvate kinase: CGB_C4530W.
* Pyruvate <=> Acetyl-CoA. Pyruvate + CoA + NAD+ <=> Acetyl-CoA + CO2 + NADH + H+ (R00209, EC 1.2.1.104). Catalysed by pyruvate dehydrogenase E1 component subunit alpha: CGB_F0390C; pyruvate dehydrogenase E1 component subunit beta: CGB_D1420W; dihydrolipoyl dehydrogenase: CGB_I0650W; pyruvate dehydrogenase E2 component (dihydrolipoyllysine-residue acetyltransferase): CGB_D4870W.
* Pyruvate + Succinate semialdehyde <=> 2,4-Dihydroxyhept-2-enedioate. Succinate semialdehyde + Pyruvate <=> 2,4-Dihydroxyhept-2-enedioate (R01647, EC 4.1.2.52). Catalysed by 4-hydroxy-2-oxoheptanedioate aldolase: CGB_B0240W, CGB_C4200W, CGB_D4490C, CGB_K3400W.
* Succinate semialdehyde <=> Succinate. Succinate semialdehyde + NAD+ + H2O <=> Succinate + NADH + H+ (R00713, EC 1.2.1.16). Catalysed by succinate-semialdehyde dehydrogenase / glutarate-semialdehyde dehydrogenase: CGB_D4010W, CGB_H1440W.
* Succinate semialdehyde <=> Succinate. Succinate semialdehyde + NADP+ + H2O <=> Succinate + NADPH + H+ (R00714, EC 1.2.1.16, 1.2.1.79). Catalysed by succinate-semialdehyde dehydrogenase / glutarate-semialdehyde dehydrogenase: CGB_D4010W, CGB_H1440W.
